NP_bin_42_pep (JianfengLiu1/Biohydrogen_GEMs_iMeta): Valine, leucine, and isoleucine metabolism
Organism: an organism or community that the file does not name
18 reactions and 15 genes.
The model file names no subsystems; reactions are grouped by the subsystem or pathway that their identifiers have in BiGG, VMH, KEGG or MetaCyc, so a group may be only a fragment of its pathway.

- 2 Isobutyryl-CoA + O2 -> 2 2-Methylprop-2-enoyl-CoA + 2 H2O in the cytosol. Acyl CoA dehydrogenase  isobutyryl CoA (EC 1.3.99.2), no gene assigned.
- (R)-2,3-Dihydroxy-3-methylbutanoate -> 3-Methyl-2-oxobutanoate + H2O in the cytosol. Dihydroxy-acid dehydratase (2,3-dihydroxy-3-methylbutanoate) (EC 4.2.1.9), encoded by NP_bin_42_GM001947.
- 3-Methyl-2-oxobutanoate + Acetyl-CoA + H2O -> 3-Carboxy-3-hydroxy-4-methylpentanoate + CoA + H+ in the cytosol. 2-isopropylmalate synthase (EC 2.3.3.13), encoded by NP_bin_42_GM001321 or NP_bin_42_GM001948.
- 2-Isopropylmaleate + H2O <-> 3-Carboxy-3-hydroxy-4-methylpentanoate in the cytosol. 2-isopropylmalate hydratase (EC 4.2.1.33), encoded by NP_bin_42_GM001949 and NP_bin_42_GM001950.
- 2-Oxoglutarate + L-Valine <-> 3-Methyl-2-oxobutanoate + L-Glutamate in the cytosol. Valine transaminase (EC 2.6.1.42, 2.6.1.6), encoded by NP_bin_42_GM001474.
- 3-Methyl-2-oxobutanoate + L-Alanine <-> Pyruvate + L-Valine in the cytosol. Valine-pyruvate aminotransferase (EC 2.6.1.66), encoded by NP_bin_42_GM000150.
- 2-Oxobutanoate + H+ + Pyruvate -> (S)-2-Aceto-2-hydroxybutanoate + CO2 in the cytosol. 2-aceto-2-hydroxybutanoate synthase (EC 2.2.1.6), encoded by NP_bin_42_GM001175 or NP_bin_42_GM001944 or NP_bin_42_GM001945 or NP_bin_42_GM002420 or (NP_bin_42_GM001175 and NP_bin_42_GM001944) or (NP_bin_42_GM001944 and NP_bin_42_GM001945) or (NP_bin_42_GM001945 and NP_bin_42_GM002420).
- (S)-2-Aceto-2-hydroxybutanoate + H+ + NADPH <-> (R)-2,3-Dihydroxy-3-methylpentanoate + NADP+ in the cytosol. Ketol-acid reductoisomerase (2-Acetolactate) (EC 1.1.1.86), encoded by NP_bin_42_GM001946.
- (R)-2,3-Dihydroxy-3-methylpentanoate -> (S)-3-Methyl-2-oxopentanoate + H2O in the cytosol. Dihydroxy-acid dehydratase (2,3-dihydroxy-3-methylpentanoate) (EC 4.2.1.9), encoded by NP_bin_42_GM001947.
- 2-Oxoglutarate + L-Isoleucine <-> (S)-3-Methyl-2-oxopentanoate + L-Glutamate in the cytosol. Isoleucine transaminase (EC 2.6.1.42), encoded by NP_bin_42_GM001474.
- 2-Oxoglutarate + L-Leucine <-> 4-Methyl-2-oxopentanoate + L-Glutamate in the cytosol. Leucine transaminase (EC 2.6.1.42, 2.6.1.6, 2.6.1.67), encoded by NP_bin_42_GM001474.
- H+ + 2 Pyruvate -> (S)-2-Acetolactate + CO2 in the cytosol. Acetolactate synthase (EC 2.2.1.6), encoded by NP_bin_42_GM001175 or NP_bin_42_GM001944 or NP_bin_42_GM001945 or NP_bin_42_GM002420 or (NP_bin_42_GM001175 and NP_bin_42_GM001944) or (NP_bin_42_GM001944 and NP_bin_42_GM001945).
- (R)-2,3-Dihydroxy-3-methylbutanoate + NADP+ <-> (S)-2-Acetolactate + H+ + NADPH in the cytosol. Ketol-acid reductoisomerase (2,3-dihydroxy-3-methylbutanoate) (EC 1.1.1.383, 1.1.1.86), encoded by NP_bin_42_GM001946.
- 3-Carboxy-2-hydroxy-4-methylpentanoate + NAD+ -> 3-Carboxy-4-methyl-2-oxopentanoate + H+ + NADH in the cytosol. 3-isopropylmalate dehydrogenase (EC 1.1.1.85), encoded by NP_bin_42_GM001322 or NP_bin_42_GM002611.
- 3-Carboxy-4-methyl-2-oxopentanoate + H+ -> 4-Methyl-2-oxopentanoate + CO2 in the cytosol. 2-Oxo-4-methyl-3-carboxypentanoate decarboxylation (EC 1.1.1.85), encoded by NP_bin_42_GM001322 or NP_bin_42_GM002611 (can also be spontaneous).
- 3-Carboxy-2-hydroxy-4-methylpentanoate <-> 2-Isopropylmaleate + H2O in the cytosol. 3-isopropylmalate dehydratase (EC 4.2.1.33), encoded by NP_bin_42_GM001949 and NP_bin_42_GM001950.
- 2-Methyl-3-oxopropanoate + CoA + NAD+ -> CO2 + NADH + Propanoyl-CoA in the cytosol. Methylmalonate semialdehyde dehydrogenase (EC 1.2.1.27), encoded by NP_bin_42_GM001415.
- 2-Oxobutanoate + Hydroxy ethyl Thiamin diphosphate -> (S)-2-Aceto-2-hydroxybutanoate + Thiamine diphosphate in the cytosol. Isoleucine biosynthesi step i, encoded by NP_bin_42_GM002420.